One subsystem of KBase model GCF_001182745.1, a genome-scale metabolic model of Nocardia farcinica: 19 reactions and 18 genes.
The model file names no subsystems; reactions are grouped by the subsystem or pathway that their identifiers have in BiGG, VMH, KEGG or MetaCyc, so a group may be only a fragment of its pathway.

- NADP + Pretyrosine → NADPH + CO2 + L-Tyrosine in the cytosol. L-arogenate:NADP+ oxidoreductase (EC 1.3.1.78, 1.3.1.79), encoded by AMO33_RS19435. KEGG R00733.
- NADP + Shikimate ⇌ NADPH + H+ + 3-Dehydroshikimate in the cytosol. Shikimate:NADP+ 3-oxidoreductase (EC 1.1.1.25, 1.1.1.282), encoded by AMO33_RS01965. KEGG R02413.
- Oxaloacetate + Pretyrosine ⇌ L-Aspartate + Prephenate in the cytosol. L-arogenate:2-oxoglutarate aminotransferase (EC 2.6.1.57, 2.6.1.78), encoded by AMO33_RS21085 and AMO33_RS19470. KEGG R01731.
- H+ + Prephenate → H2O + CO2 + Phenylpyruvate in the cytosol. prephenate hydro-lyase (decarboxylating; phenylpyruvate-forming) (EC 4.2.1.51, 4.2.1.91), encoded by AMO33_RS19970. KEGG R01373.
- H2O + Phosphoenolpyruvate + D-Erythrose4-phosphate → Phosphate + DAHP in the cytosol. Phosphoenolpyruvate:D-erythrose-4-phosphate C-(1-carboxyvinyl)transferase (phosphate hydrolysing, 2-carboxy-2-oxoethyl-forming) (EC 2.5.1.54, 4.1.2.15), encoded by AMO33_RS17480 and AMO33_RS11655. KEGG R01826.
- DAHP → Phosphate + 5-Dehydroquinate in the cytosol. 2-Dehydro-3-deoxy-D-arabino-heptonate 7-phosphate phosphate-lyase (cyclyzing) (EC 4.2.3.4), encoded by AMO33_RS01985. KEGG R03083.
- 5-Dehydroquinate → H2O + 3-Dehydroshikimate in the cytosol. 3-Dehydroquinate hydro-lyase (EC 4.2.1.10), encoded by AMO33_RS21190. KEGG R03084.
- NAD + Pretyrosine → NADH + CO2 + L-Tyrosine in the cytosol. L-arogenate:NAD+ oxidoreductase (EC 1.3.1.43, 1.3.1.79), encoded by AMO33_RS19435. KEGG R00732.
- ATP + Shikimate → ADP + H+ + 3-phosphoshikimate in the cytosol. ATP:shikimate 3-phosphotransferase (EC 2.7.1.71), no gene assigned. KEGG R02412.
- Phosphoenolpyruvate + 3-phosphoshikimate ⇌ Phosphate + 5-O--1-Carboxyvinyl-3-phosphoshikimate in the cytosol. Phosphoenolpyruvate:3-phosphoshikimate 5-O-(1-carboxyvinyl)-transferase (EC 2.5.1.19), encoded by AMO33_RS25955. KEGG R03460.
- 5-O--1-Carboxyvinyl-3-phosphoshikimate → Phosphate + Chorismate in the cytosol. 5-O-(1-Carboxyvinyl)-3-phosphoshikimate phosphate-lyase (chorismate-forming) (EC 4.2.3.5), encoded by AMO33_RS01995. KEGG R01714.
- L-Glutamine + Chorismate → Pyruvate + L-Glutamate + H+ + Anthranilate in the cytosol. Chorismate pyruvate-lyase (amino-accepting) (EC 4.1.3.27), encoded by AMO33_RS20255 and AMO33_RS17500 and AMO33_RS11010. KEGG R00986.
- Anthranilate + PRPP → PPi + H+ + N-5-phosphoribosyl-anthranilate in the cytosol. N-(5-Phospho-D-ribosyl)anthranilate:pyrophosphate phosphoribosyl-transferase (EC 2.4.2.18), encoded by AMO33_RS11695. KEGG R01073.
- N-5-phosphoribosyl-anthranilate → 1-(2-carboxyphenylamino)-1-deoxyribulose 5-phosphate in the cytosol. N-(5-Phospho-beta-D-ribosyl)anthranilate ketol-isomerase (EC 5.3.1.24), no gene assigned. KEGG R03509.
- H+ + 1-(2-carboxyphenylamino)-1-deoxyribulose 5-phosphate → H2O + CO2 + Indoleglycerol phosphate in the cytosol. 1-(2-Carboxyphenylamino)-1-deoxy-D-ribulose-5-phosphate carboxy-lyase(cyclizing) (EC 4.1.1.48), encoded by AMO33_RS11000. KEGG R03508.
- Indoleglycerol phosphate ⇌ Glyceraldehyde3-phosphate + indol in the cytosol. (1S,2R)-1-C-(indol-3-yl)glycerol 3-phosphate D-glyceraldehyde-3-phosphate-lyase (EC 4.1.2.8, 4.2.1.20), encoded by AMO33_RS10990 and AMO33_RS10995. KEGG R02340.
- L-Serine + indol → H2O + L-Tryptophan in the cytosol. L-serine hydro-lyase (adding indole; L-tryptophan-forming) (EC 4.2.1.122, 4.2.1.20), encoded by AMO33_RS10990 and AMO33_RS10995. KEGG R00674.
- NH3 + Chorismate → H2O + Pyruvate + H+ + Anthranilate in the cytosol. chorismate pyruvate-lyase (amino-accepting; anthranilate-forming) (EC 4.1.3.27), encoded by AMO33_RS20255 and AMO33_RS17500 and AMO33_RS11010. KEGG R00985.
- Chorismate → Prephenate in the cytosol. Chorismate pyruvatemutase (EC 5.4.99.5), no gene assigned. KEGG R01715.

Genes: AMO33_RS10990, AMO33_RS10995, AMO33_RS19435, AMO33_RS01985, AMO33_RS20255, AMO33_RS17500, AMO33_RS11010, AMO33_RS01965, AMO33_RS19970, AMO33_RS01995, AMO33_RS21085, AMO33_RS19470, AMO33_RS11695, AMO33_RS25955, AMO33_RS21190, AMO33_RS17480, AMO33_RS11655, AMO33_RS11000

Subsystem: Phenylalanine, tyrosine and tryptophan biosynthesis